m9-EX_ttdca_e:3.19-myristic_acidContext_Model (extrevaro/e-merlin): Nucleotide Salvage Pathway
Organism: Pseudomonas putida KT2440
86 reactions and 48 genes.
The model file names no subsystems; reactions are grouped by the subsystem or pathway that their identifiers have in BiGG, VMH, KEGG or MetaCyc, so a group may be only a fragment of its pathway.

1. AMP nucleosidase (AMPN), EC 3.2.2.4
   AMP C10H12N5O7P + H2O => Adenine + Alpha-D-Ribose 5-phosphate  (cytosol)
   Genes: PP_4779

2. Adenine deaminase (ADD), EC 3.5.4.2
   Adenine + H+ + H2O => Hypoxanthine + Ammonium  (cytosol)
   Genes: PP_0591

3. Hypoxanthine dehydrogenase (HXAND), EC 1.17.1.4
   H2O + Hypoxanthine + Nicotinamide adenine dinucleotide => H+ + Nicotinamide adenine dinucleotide - reduced + Xanthine  (cytosol)
   Genes: PP_4278 and PP_4279

4. Xanthine dehydrogenase (XAND), EC 1.17.1.4
   H2O + Nicotinamide adenine dinucleotide + Xanthine => H+ + Nicotinamide adenine dinucleotide - reduced + Urate C5H4N4O3  (cytosol)
   Genes: PP_4278 and PP_4279

5. Xanthine phosphoribosyltransferase (XPPT), EC 2.4.2.22, 2.4.2.8
   5-Phospho-alpha-D-ribose 1-diphosphate + Xanthine => Diphosphate + Xanthosine 5'-phosphate  (cytosol)
   Genes: PP_0747 or PP_5256

6. 5'-nucleotidase (XMP) (NTD10), EC 3.1.3.5
   H2O + Xanthosine 5'-phosphate => Phosphate + Xanthosine  (cytosol)
   Genes: PP_1620

7. Hypoxanthine phosphoribosyltransferase (Hypoxanthine) (HXPRT), EC 2.4.2.8
   Hypoxanthine + 5-Phospho-alpha-D-ribose 1-diphosphate => IMP C10H11N4O8P + Diphosphate  (cytosol)
   Genes: PP_0747

8. 5'-nucleotidase (IMP) (NTD11), EC 3.1.3.5, 3.1.3.99
   IMP C10H11N4O8P + H2O => Inosine + Phosphate  (cytosol)
   Genes: PP_1620

9. Adenine phosphoribosyltransferase (ADPT), EC 2.4.2.7, 2.4.2.8
   Adenine + 5-Phospho-alpha-D-ribose 1-diphosphate => AMP C10H12N5O7P + Diphosphate  (cytosol)
   Genes: PP_4266

10. Ap4A synthetase (AP4AS), EC 2.7.7
   2 ATP C10H12N5O13P3 + H+ => P1,P4-Bis(5'-adenosyl) tetraphosphate + Diphosphate  (cytosol)
   Genes: PP_1496 or PP_3279

11. Ap4A hydrolase (AP4AH), EC 3.6.1.41
   P1,P4-Bis(5'-adenosyl) tetraphosphate + H2O => 2 ADP C10H12N5O10P2 + 2 H+  (cytosol)
   Genes: PP_0399

12. Guanylate cyclase (GUACYC), EC 4.6.1.1, 4.6.1.2
   GTP C10H12N5O14P3 => 3',5'-Cyclic GMP + Diphosphate  (cytosol)
   Genes: PP_0129 or PP_0165 or PP_1494 or PP_3581 or PP_4405 or PP_4670

13. 3',5'-cyclic-nucleotide phosphodiesterase (PDE4), EC 3.1.4.17, 3.1.4.35
   3',5'-Cyclic GMP + H2O => H+ + GMP C10H12N5O8P  (cytosol)
   Genes: PP_0914 or PP_1144 or PP_1761 or PP_3435

14. Guanylate kinase (GMP:ATP) (GK1), EC 2.7.4.8
   ATP C10H12N5O13P3 + GMP C10H12N5O8P <=> ADP C10H12N5O10P2 + GDP C10H12N5O11P2  (cytosol)
   Genes: PP_5296

15. 5'-nucleotidase (GMP) (NTD9), EC 3.1.3.5
   GMP C10H12N5O8P + H2O => Guanosine + Phosphate  (cytosol)
   Genes: PP_1620

16. Guanine phosphoribosyltransferase (GUAPRT), EC 2.4.2.22, 2.4.2.7, 2.4.2.8
   Guanine + 5-Phospho-alpha-D-ribose 1-diphosphate => GMP C10H12N5O8P + Diphosphate  (cytosol)
   Genes: PP_0747

17. Nucleoside-diphosphate kinase (ATP:GDP) (NDPK1), EC 2.7.4.6
   ATP C10H12N5O13P3 + GDP C10H12N5O11P2 <=> ADP C10H12N5O10P2 + GTP C10H12N5O14P3  (cytosol)
   Genes: PP_0849 or PP_1506

18. Nicotinate-nucleotide adenylyltransferase (NNATr), EC 2.7.7.1, 2.7.7.18
   ATP C10H12N5O13P3 + H+ + Nicotinate D-ribonucleotide <=> Deamino-NAD+ + Diphosphate  (cytosol)
   Genes: PP_4810

19. 5'-nucleotidase (XMP) (NTD10pp), EC 3.1.3.5
   H2O + Xanthosine 5'-phosphate => Phosphate + Xanthosine  (periplasm)
   Genes: PP_1414

20. 5'-nucleotidase (IMP) (NTD11pp), EC 3.1.3.5, 3.1.3.99
   IMP C10H11N4O8P + H2O => Inosine + Phosphate  (periplasm)
   Genes: PP_1414

21. 5'-nucleotidase (dIMP) (periplasm) (NTD12pp)
   DIMP C10H12N4O7P + H2O => Deoxyinosine + Phosphate  (periplasm)
   Genes: PP_1414

22. 5'-nucleotidase (dUMP) (NTD1pp), EC 3.1.3.5, 3.1.3.89
   DUMP C9H11N2O8P + H2O => Deoxyuridine + Phosphate  (periplasm)
   Genes: PP_1414

23. 5'-nucleotidase (UMP) (NTD2pp), EC 3.1.3.5
   H2O + UMP C9H11N2O9P => Phosphate + Uridine  (periplasm)
   Genes: PP_1414

24. 5'-nucleotidase (dCMP) (NTD3pp), EC 3.1.3.5, 3.1.3.89
   DCMP C9H12N3O7P + H2O => Deoxycytidine + Phosphate  (periplasm)
   Genes: PP_1414

25. 5'-nucleotidase (CMP) (NTD4pp), EC 3.1.3.5, 3.1.3.91
   CMP C9H12N3O8P + H2O => Cytidine + Phosphate  (periplasm)
   Genes: PP_1414

26. 5'-nucleotidase (dTMP) (NTD5pp), EC 3.1.3.35, 3.1.3.5, 3.1.3.89
   DTMP C10H13N2O8P + H2O => Phosphate + Thymidine C10H14N2O5  (periplasm)
   Genes: PP_1414

27. 5'-nucleotidase (dAMP) (NTD6pp), EC 3.1.3.5, 3.1.3.89
   DAMP C10H12N5O6P + H2O => Deoxyadenosine + Phosphate  (periplasm)
   Genes: PP_1414

28. 5'-nucleotidase (AMP) (NTD7), EC 3.1.3.5
   AMP C10H12N5O7P + H2O => Adenosine + Phosphate  (cytosol)
   Genes: PP_1620

29. Adenosine deaminase (ADA), EC 3.5.4.4
   Adenosine + H+ + H2O => Inosine + Ammonium  (cytosol)
   Genes: PP_0591

30. Adenosine kinase (ADNK1), EC 2.7.1.20, 2.7.1.74
   Adenosine + ATP C10H12N5O13P3 => ADP C10H12N5O10P2 + AMP C10H12N5O7P + H+  (cytosol)
   Genes: PP_1506

31. 5'-nucleotidase (AMP) (NTD7pp), EC 3.1.3.5
   AMP C10H12N5O7P + H2O => Adenosine + Phosphate  (periplasm)
   Genes: PP_1414

32. 5'-nucleotidase (dGMP) (NTD8pp), EC 3.1.3.5, 3.1.3.89
   DGMP C10H12N5O7P + H2O => Deoxyguanosine + Phosphate  (periplasm)
   Genes: PP_1414

33. 5'-nucleotidase (GMP) (NTD9pp), EC 3.1.3.5
   GMP C10H12N5O8P + H2O => Guanosine + Phosphate  (periplasm)
   Genes: PP_1414

34. Nucleoside-triphosphatase (ITP) (NTP10), EC 3.6.1, 3.6.1.5
   ITP C10H11N4O14P3 + H2O => H+ + IDP C10H11N4O11P2 + Phosphate  (cytosol)
   Genes: PP_4903

35. Adentylate kinase (ITP) (ADK4)
   AMP C10H12N5O7P + ITP C10H11N4O14P3 <=> ADP C10H12N5O10P2 + IDP C10H11N4O11P2  (cytosol)
   Genes: PP_1506

36. Nucleoside-triphosphatase (GTP) (NTP3), EC 3.6.1.15, 3.6.1.5, 3.6.5.1
   GTP C10H12N5O14P3 + H2O => GDP C10H12N5O11P2 + H+ + Phosphate  (cytosol)
   Genes: PP_4639 or PP_4893 or PP_4903

37. Nucleoside triphosphate pyrophosphorylase (ditp) (NTPP10), EC 3.6.1.-, 3.6.1.66
   DITP(4-) + H2O => DIMP C10H12N4O7P + H+ + Diphosphate  (cytosol)
   Genes: PP_5100

38. 5'-nucleotidase (dIMP) (NTD12)
   DIMP C10H12N4O7P + H2O => Deoxyinosine + Phosphate  (cytosol)
   Genes: PP_1620

39. Nucleoside triphosphate pyrophosphorylase (xtp) (NTPP11), EC 3.6.1.-, 3.6.1.66
   H2O + XTP => H+ + Diphosphate + Xanthosine 5'-phosphate  (cytosol)
   Genes: PP_5100

40. Nucleoside triphosphate pyrophosphorylase (gtp) (NTPP2), EC 3.6.1.-, 3.6.1.8, 3.6.1.9
   GTP C10H12N5O14P3 + H2O => H+ + GMP C10H12N5O8P + Diphosphate  (cytosol)
   Genes: PP_1657

41. Nucleoside triphosphate pyrophosphorylase (atp) (NTPP6), EC 3.6.1.8, 3.6.1.9
   ATP C10H12N5O13P3 + H2O => AMP C10H12N5O7P + H+ + Diphosphate  (cytosol)
   Genes: PP_1657

42. Nucleoside triphosphate pyrophosphorylase (itp) (NTPP9), EC 3.6.1.-, 3.6.1.8, 3.6.1.9
   ITP C10H11N4O14P3 + H2O => H+ + IMP C10H11N4O8P + Diphosphate  (cytosol)
   Genes: PP_5100

43. Nucleoside triphosphate tripolyhydrolase (NTPTP2)
   GTP C10H12N5O14P3 + H2O => Guanosine + Inorganic triphosphate  (cytosol)
   Genes: PP_2102

44. Ribonucleoside-diphosphate reductase (ADP) (RNDR1), EC 1.17.4.1
   ADP C10H12N5O10P2 + Reduced thioredoxin => DADP C10H12N5O9P2 + H2O + Oxidized thioredoxin  (cytosol)
   Genes: (PP_0510 and PP_1177 and PP_1179) or (PP_1177 and PP_1179 and PP_5069) or (PP_1177 and PP_1179 and PP_5215)

45. Nucleoside-diphosphate kinase (ATP:dADP) (NDPK8), EC 2.7.4.6
   ATP C10H12N5O13P3 + DADP C10H12N5O9P2 <=> ADP C10H12N5O10P2 + DATP C10H12N5O12P3  (cytosol)
   Genes: PP_0849 or PP_1506

46. Nucleoside triphosphate pyrophosphorylase (datp) (NTPP5), EC 3.6.1.19, 3.6.1.9
   DATP C10H12N5O12P3 + H2O => DAMP C10H12N5O6P + H+ + Diphosphate  (cytosol)
   Genes: PP_1657

47. 5'-nucleotidase (dAMP) (NTD6), EC 3.1.3.5, 3.1.3.89
   DAMP C10H12N5O6P + H2O => Deoxyadenosine + Phosphate  (cytosol)
   Genes: PP_1620

48. Deoxyadenosine deaminase (DADA), EC 3.5.4.4
   Deoxyadenosine + H+ + H2O => Deoxyinosine + Ammonium  (cytosol)
   Genes: PP_0591

49. Deoxyadenylate kinase (DADK), EC 2.7.4.11, 2.7.4.13, 2.7.4.3
   ATP C10H12N5O13P3 + DAMP C10H12N5O6P <=> ADP C10H12N5O10P2 + DADP C10H12N5O9P2  (cytosol)
   Genes: PP_1506

50. Ribonucleoside-diphosphate reductase (GDP) (RNDR2), EC 1.17.4.1
   GDP C10H12N5O11P2 + Reduced thioredoxin => DGDP C10H12N5O10P2 + H2O + Oxidized thioredoxin  (cytosol)
   Genes: (PP_0510 and PP_1177 and PP_1179) or (PP_1177 and PP_1179 and PP_5069) or (PP_1177 and PP_1179 and PP_5215)

51. Nucleoside-diphosphate kinase (ATP:dGDP) (NDPK5), EC 2.7.4.6
   ATP C10H12N5O13P3 + DGDP C10H12N5O10P2 <=> ADP C10H12N5O10P2 + DGTP C10H12N5O13P3  (cytosol)
   Genes: PP_0849 or PP_1506

52. Nucleoside triphosphate pyrophosphorylase (dgtp) (NTPP1), EC 3.6.1.-, 3.6.1.19, 3.6.1.9
   DGTP C10H12N5O13P3 + H2O => DGMP C10H12N5O7P + H+ + Diphosphate  (cytosol)
   Genes: PP_1657

53. 5'-nucleotidase (dGMP) (NTD8), EC 3.1.3.5, 3.1.3.89
   DGMP C10H12N5O7P + H2O => Deoxyguanosine + Phosphate  (cytosol)
   Genes: PP_1620

54. Deoxyguanylate kinase (dGMP:ATP) (DGK1), EC 2.7.4.12, 2.7.4.13, 2.7.4.8
   ATP C10H12N5O13P3 + DGMP C10H12N5O7P <=> ADP C10H12N5O10P2 + DGDP C10H12N5O10P2  (cytosol)
   Genes: PP_5296

55. Nucleoside triphosphate tripolyhydrolase (NTPTP1), EC 3.1.5.1
   DGTP C10H12N5O13P3 + H2O => Deoxyguanosine + Inorganic triphosphate  (cytosol)
   Genes: PP_2102

56. Adenylate kinase (ADK1), EC 2.7.4.3
   ATP C10H12N5O13P3 + AMP C10H12N5O7P <=> 2 ADP C10H12N5O10P2  (cytosol)
   Genes: PP_1506

57. Adentylate kinase (GTP) (ADK3), EC 2.7.4.10, 2.7.4.4
   AMP C10H12N5O7P + GTP C10H12N5O14P3 <=> ADP C10H12N5O10P2 + GDP C10H12N5O11P2  (cytosol)
   Genes: PP_1506

58. Adenylate cyclase (ADNCYC), EC 4.6.1.1
   ATP C10H12N5O13P3 => CAMP C10H11N5O6P + Diphosphate  (cytosol)
   Genes: PP_5222

59. ADPribose diphosphatase (ADPRDP), EC 3.6.1.13
   ADPribose C15H21N5O14P2 + H2O => AMP C10H12N5O7P + 2 H+ + Alpha-D-Ribose 5-phosphate  (cytosol)
   Genes: PP_0260 or PP_4919

60. Cytidylate kinase (CMP) (CYTK1), EC 2.7.4.14, 2.7.4.25
   ATP C10H12N5O13P3 + CMP C9H12N3O8P <=> ADP C10H12N5O10P2 + CDP C9H12N3O11P2  (cytosol)
   Genes: PP_1771

61. Nucleoside-diphosphate kinase (ATP:CDP) (NDPK3), EC 2.7.4.6
   ATP C10H12N5O13P3 + CDP C9H12N3O11P2 <=> ADP C10H12N5O10P2 + CTP C9H12N3O14P3  (cytosol)
   Genes: PP_0849 or PP_1506

62. Nucleoside-triphosphatase (CTP) (NTP5), EC 3.6.1.15, 3.6.1.5
   CTP C9H12N3O14P3 + H2O => CDP C9H12N3O11P2 + H+ + Phosphate  (cytosol)
   Genes: PP_4903

63. Ribonucleoside-diphosphate reductase (CDP) (RNDR3), EC 1.17.4.1
   CDP C9H12N3O11P2 + Reduced thioredoxin => DCDP C9H12N3O10P2 + H2O + Oxidized thioredoxin  (cytosol)
   Genes: (PP_0510 and PP_1177 and PP_1179) or (PP_1177 and PP_1179 and PP_5069) or (PP_1177 and PP_1179 and PP_5215)

64. Cytidylate kinase (dCMP) (CYTK2), EC 2.7.4.13, 2.7.4.14, 2.7.4.25
   ATP C10H12N5O13P3 + DCMP C9H12N3O7P <=> ADP C10H12N5O10P2 + DCDP C9H12N3O10P2  (cytosol)
   Genes: PP_1771

65. Nucleoside-diphosphate kinase (ATP:dCDP) (NDPK7), EC 2.7.4.6
   ATP C10H12N5O13P3 + DCDP C9H12N3O10P2 <=> ADP C10H12N5O10P2 + DCTP C9H12N3O13P3  (cytosol)
   Genes: PP_0849 or PP_1506

66. Nucleoside triphosphate pyrophosphorylase (dctp) (NTPP3), EC 3.6.1.12, 3.6.1.65, 3.6.1.9
   DCTP C9H12N3O13P3 + H2O => DCMP C9H12N3O7P + H+ + Diphosphate  (cytosol)
   Genes: PP_1657

67. 5'-nucleotidase (dCMP) (NTD3), EC 3.1.3.5, 3.1.3.89
   DCMP C9H12N3O7P + H2O => Deoxycytidine + Phosphate  (cytosol)
   Genes: PP_1620

68. DCTP deaminase (DCTPD), EC 3.5.4.13
   DCTP C9H12N3O13P3 + H+ + H2O => DUTP C9H11N2O14P3 + Ammonium  (cytosol)
   Genes: PP_1100

69. Nucleoside-diphosphate kinase (ATP:dUDP) (NDPK6), EC 2.7.4.6
   ATP C10H12N5O13P3 + DUDP C9H11N2O11P2 <=> ADP C10H12N5O10P2 + DUTP C9H11N2O14P3  (cytosol)
   Genes: PP_0849 or PP_1506

70. DUTP diphosphatase (DUTPDP), EC 3.6.1.-, 3.6.1.23, 3.6.1.9
   DUTP C9H11N2O14P3 + H2O => DUMP C9H11N2O8P + H+ + Diphosphate  (cytosol)
   Genes: PP_5286

71. 5'-nucleotidase (dUMP) (NTD1), EC 3.1.3.5, 3.1.3.89
   DUMP C9H11N2O8P + H2O => Deoxyuridine + Phosphate  (cytosol)
   Genes: PP_1620

72. Thymidylate synthase (TMDS), EC 2.1.1.45
   DUMP C9H11N2O8P + 5,10-Methylenetetrahydrofolate => DTMP C10H13N2O8P + 7,8-Dihydrofolate  (cytosol)
   Genes: PP_5141

73. 5'-nucleotidase (dTMP) (NTD5), EC 3.1.3.35, 3.1.3.5, 3.1.3.89
   DTMP C10H13N2O8P + H2O => Phosphate + Thymidine C10H14N2O5  (cytosol)
   Genes: PP_1620

74. DTMP kinase (DTMPK), EC 2.7.4.12, 2.7.4.13, 2.7.4.9
   ATP C10H12N5O13P3 + DTMP C10H13N2O8P <=> ADP C10H12N5O10P2 + DTDP C10H13N2O11P2  (cytosol)

75. Nucleoside-diphosphate kinase (ATP:dTDP) (NDPK4), EC 2.7.4.6
   ATP C10H12N5O13P3 + DTDP C10H13N2O11P2 <=> ADP C10H12N5O10P2 + DTTP C10H13N2O14P3  (cytosol)
   Genes: PP_0849 or PP_1506

76. Nucleoside triphosphate pyrophosphorylase (dttp) (NTPP7), EC 3.6.1.19, 3.6.1.9
   DTTP C10H13N2O14P3 + H2O => DTMP C10H13N2O8P + H+ + Diphosphate  (cytosol)
   Genes: PP_0936 or PP_1657

77. Uridylate kinase (dUMP) (URIDK2r), EC 2.7.4.13, 2.7.4.4, 2.7.4.9
   ATP C10H12N5O13P3 + DUMP C9H11N2O8P <=> ADP C10H12N5O10P2 + DUDP C9H11N2O11P2  (cytosol)
   Genes: PP_1593

78. Nucleoside triphosphate pyrophosphorylase (ctp) (NTPP4), EC 3.6.1.65, 3.6.1.8, 3.6.1.9
   CTP C9H12N3O14P3 + H2O => CMP C9H12N3O8P + H+ + Diphosphate  (cytosol)
   Genes: PP_1657

79. 5'-nucleotidase (CMP) (NTD4), EC 3.1.3.5, 3.1.3.91
   CMP C9H12N3O8P + H2O => Cytidine + Phosphate  (cytosol)
   Genes: PP_1620

80. Nucleoside-diphosphate kinase (ATP:UDP) (NDPK2), EC 2.7.4.6
   ATP C10H12N5O13P3 + UDP C9H11N2O12P2 <=> ADP C10H12N5O10P2 + UTP C9H11N2O15P3  (cytosol)
   Genes: PP_0849 or PP_1506

81. Nucleoside triphosphate pyrophosphorylase (utp) (NTPP8), EC 3.6.1.8, 3.6.1.9
   H2O + UTP C9H11N2O15P3 => H+ + Diphosphate + UMP C9H11N2O9P  (cytosol)
   Genes: PP_0936 or PP_1657

82. 5'-nucleotidase (UMP) (NTD2), EC 3.1.3.5
   H2O + UMP C9H11N2O9P => Phosphate + Uridine  (cytosol)
   Genes: PP_1620

83. Pyrimidine-nucleoside phosphorylase (uracil) (PYNP2r), EC 2.4.2.2, 2.4.2.3
   Phosphate + Uridine <=> Alpha-D-Ribose 1-phosphate + Uracil  (cytosol)

84. Uracil phosphoribosyltransferase (UPPRT), EC 2.4.2.9
   5-Phospho-alpha-D-ribose 1-diphosphate + Uracil => Diphosphate + UMP C9H11N2O9P  (cytosol)
   Genes: PP_0746 or PP_4997

85. UMP kinase (UMPK), EC 2.7.4.14, 2.7.4.22, 2.7.4.4
   ATP C10H12N5O13P3 + UMP C9H11N2O9P <=> ADP C10H12N5O10P2 + UDP C9H11N2O12P2  (cytosol)
   Genes: PP_1593 or PP_1771

86. Ribonucleoside-diphosphate reductase (UDP) (RNDR4), EC 1.17.4.1
   UDP C9H11N2O12P2 + Reduced thioredoxin => DUDP C9H11N2O11P2 + H2O + Oxidized thioredoxin  (cytosol)
   Genes: (PP_0510 and PP_1177 and PP_1179) or (PP_1177 and PP_1179 and PP_5069) or (PP_1177 and PP_1179 and PP_5215)

Genes: PP_4779, PP_0399, PP_1496, PP_3279, PP_1771, PP_5296, PP_0129, PP_0165, PP_1494, PP_3581, PP_4405, PP_4670, PP_0747, PP_4278, PP_4279, PP_0849, PP_1506, PP_4810, PP_1620, PP_1414, PP_4903, PP_4639, PP_4893, PP_1657, PP_5100, PP_0936, PP_2102, PP_0914, PP_1144, PP_1761, PP_3435, PP_0510, PP_1177, PP_1179, PP_5069, PP_5215, PP_5141, PP_1593, PP_0746, PP_4997, PP_5256, PP_0591, PP_5222, PP_0260, PP_4919, PP_4266, PP_1100, PP_5286